A KEGG organism pathway
Organism: Thermotoga sp. RQ7 (Prokaryotes > Bacteria > Thermotogota > Thermotoga)
Projected from a reference pathway through KEGG orthologs, so not all of it need apply to this organism.

[Reaction sequence 1]
1) L-Glutamate => N-Acetyl-L-glutamate. Acetyl-CoA + L-Glutamate <=> CoA + N-Acetyl-L-glutamate (R00259, EC 2.3.1.1). Catalysed by glutamate N-acetyltransferase / amino-acid N-acetyltransferase: TRQ7_07395.
2) N-Acetyl-L-glutamate => N-Acetyl-L-glutamate 5-phosphate. ATP + N-Acetyl-L-glutamate <=> ADP + N-Acetyl-L-glutamate 5-phosphate (R02649, EC 2.7.2.8). Catalysed by acetylglutamate kinase: TRQ7_07390.
3) N-Acetyl-L-glutamate 5-phosphate => N-Acetyl-L-glutamate 5-semialdehyde. N-Acetyl-L-glutamate 5-semialdehyde + Orthophosphate + NADP+ <=> N-Acetyl-L-glutamate 5-phosphate + NADPH + H+ (R03443, EC 1.2.1.38). Catalysed by N-acetyl-gamma-glutamyl-phosphate reductase: argC (TRQ7_07400).
4) N-Acetyl-L-glutamate 5-semialdehyde => N-Acetylornithine. N-Acetylornithine + 2-Oxoglutarate <=> N-Acetyl-L-glutamate 5-semialdehyde + L-Glutamate (R02283, EC 2.6.1.11). Catalysed by acetylornithine/N-succinyldiaminopimelate aminotransferase: TRQ7_07385.
5) N-Acetylornithine <=> L-Ornithine. N-Acetylornithine + L-Glutamate <=> L-Ornithine + N-Acetyl-L-glutamate (R02282, EC 2.3.1.35). Catalysed by glutamate N-acetyltransferase / amino-acid N-acetyltransferase: TRQ7_07395.

[Reaction sequence 2]
1) Carbamoyl phosphate + L-Ornithine => L-Citrulline. Carbamoyl phosphate + L-Ornithine <=> Orthophosphate + L-Citrulline (R01398, EC 2.1.3.3). Catalysed by ornithine carbamoyltransferase: TRQ7_08810.
2) L-Citrulline + L-Aspartate => N-(L-Arginino)succinate. ATP + L-Citrulline + L-Aspartate <=> AMP + Diphosphate + N-(L-Arginino)succinate (R01954, EC 6.3.4.5). Catalysed by argininosuccinate synthase: TRQ7_07410.
3) N-(L-Arginino)succinate => L-Arginine + Fumarate. N-(L-Arginino)succinate <=> Fumarate + L-Arginine (R01086, EC 4.3.2.1). Catalysed by argininosuccinate lyase: TRQ7_07405.

[Reaction sequence 3 (genes listed for only part of it)]
1) Ammonia => L-Glutamine. ATP + L-Glutamate + Ammonia <=> ADP + Orthophosphate + L-Glutamine (R00253, EC 6.3.1.2). Catalysed by glutamine synthetase: TRQ7_09530.
2) L-Glutamine => Carbamoyl phosphate. 2 ATP + L-Glutamine + HCO3- + H2O <=> 2 ADP + Orthophosphate + L-Glutamate + Carbamoyl phosphate (R00575, EC 6.3.5.5). Catalysed by carbamoyl-phosphate synthase large subunit: TRQ7_00850, carB (TRQ7_02025); carbamoyl-phosphate synthase small subunit: TRQ7_02020.
3) Carbamoyl phosphate => L-Citrulline. Reaction R01398 (TRQ7_08810), as in step 1 of reaction sequence 2.
4) L-Citrulline => N-(L-Arginino)succinate. Reaction R01954 (TRQ7_07410), as in step 2 of reaction sequence 2.
5) N-(L-Arginino)succinate => L-Arginine. Reaction R01086 (TRQ7_07405), as in step 3 of reaction sequence 2.
6) L-Arginine => CO2 + Ammonia. Reaction R13308. No gene is listed for this step.

[Further reactions]
- L-Glutamate <=> Ammonia. L-Glutamate + NAD+ + H2O <=> 2-Oxoglutarate + Ammonia + NADH + H+ (R00243, EC 1.4.1.3). Catalysed by glutamate dehydrogenase (NAD(P)+): TRQ7_09235.
- L-Glutamate <=> Ammonia. L-Glutamate + NADP+ + H2O <=> 2-Oxoglutarate + Ammonia + NADPH + H+ (R00248, EC 1.4.1.3). Catalysed by glutamate dehydrogenase (NAD(P)+): TRQ7_09235.
- L-Glutamine => Ammonia. L-Glutamine + H2O <=> L-Glutamate + Ammonia (R00256, EC 3.5.1.2, 6.3.5.5). Catalysed by carbamoyl-phosphate synthase large subunit: TRQ7_00850, carB; carbamoyl-phosphate synthase small subunit: TRQ7_02020; phosphoribosylformylglycinamidine synthase subunit PurQ / glutaminase: TRQ7_08115.
- 2-Oxoglutarate => L-Glutamate. L-Aspartate + 2-Oxoglutarate <=> Oxaloacetate + L-Glutamate (R00355, EC 2.6.1.1). Catalysed by aspartate aminotransferase: TRQ7_05865, TRQ7_08065.

Name of this pathway: Arginine biosynthesis - Thermotoga sp. RQ7
KEGG pathway thr00220
Class: Metabolism > Amino acid metabolism

[Modules complete in this genome]
- Ornithine biosynthesis, glutamate => ornithine (M00028)
- Arginine biosynthesis, ornithine => arginine (M00844)
